Pathway: Carbon metabolism - Candidatus Gromoviella agglomerans
KEGG pathway gagg01200
Organism: Candidatus Gromoviella agglomerans (Prokaryotes > Bacteria > Alphaproteobacteria > Gromoviella)
Projected from a reference pathway through KEGG orthologs, so not all of it need apply to this organism.
Class: Pathway map

Carbon metabolism is the most basic aspect of life. This map presents an overall view of central carbon metabolism, where the number of carbons is shown for each compound denoted by a circle, excluding a cofactor (CoA, CoM, THF, or THMPT) that is replaced by an asterisk. The map contains carbon utilization pathways of glycolysis (map00010), pentose phosphate pathway (map00030), and citrate cycle (map00020), and six known carbon fixation pathways (map00710 and map00720) as well as some pathways of methane metabolism (map00680). The six carbon fixation pathways are: (1) reductive pentose phosphate cycle (Calvin cycle) in plants and cyanobacteria that perform oxygenic photosynthesis, (2) reductive citrate cycle in photosynthetic green sulfur bacteria and some chemolithoautotrophs, (3) 3-hydroxypropionate bi-cycle in photosynthetic green nonsulfur bacteria, two variants of 4-hydroxybutyrate pathways in Crenarchaeota called (4) hydroxypropionate-hydroxybutyrate cycle and (5) dicarboxylate-hydroxybutyrate cycle, and (6) reductive acetyl-CoA pathway in methanogenic bacteria.

[Reactions]
- Acetyl-CoA => Malonyl-CoA. ATP + Acetyl-CoA + HCO3- <=> ADP + Orthophosphate + Malonyl-CoA (R00742, EC 6.4.1.2). Catalysed by acetyl-CoA carboxylase, biotin carboxylase subunit: Gromo_00357; acetyl-CoA carboxylase biotin carboxyl carrier protein: Gromo_00368.
- Glycine => Ammonia. Glycine + Tetrahydrofolate + NAD+ <=> 5,10-Methylenetetrahydrofolate + Ammonia + CO2 + NADH + H+ (R01221, EC 1.4.1.27). Catalysed by dihydrolipoyl dehydrogenase: Gromo_00064.
- Dihydrolipoylprotein => Lipoylprotein. Dihydrolipoylprotein + NAD+ <=> Lipoylprotein + NADH + H+ (R03815, EC 1.8.1.4). Catalysed by dihydrolipoyl dehydrogenase: Gromo_00064.
- Pyruvate => Acetyl-CoA. Pyruvate + CoA + NAD+ <=> Acetyl-CoA + CO2 + NADH + H+ (R00209, EC 1.2.1.104). Catalysed by pyruvate dehydrogenase E1 component subunit alpha: Gromo_00195; pyruvate dehydrogenase E1 component subunit beta: Gromo_00196; dihydrolipoyl dehydrogenase: Gromo_00064; pyruvate dehydrogenase E2 component (dihydrolipoyllysine-residue acetyltransferase): Gromo_00075.
- 2-Oxoglutarate => Succinyl-CoA. 2-Oxoglutarate + CoA + NAD+ <=> Succinyl-CoA + CO2 + NADH + H+ (R08549, EC 1.2.1.105). Catalysed by dihydrolipoyl dehydrogenase: Gromo_00064.

[Modules complete in this genome]
- Pyruvate oxidation, pyruvate => acetyl-CoA (M00307)
